132 (SBRG/bigg_models): Exchange and demand reactions
Organism: an organism or community that the file does not name
343 reactions.

Boundary reactions, extracellular, leaves the system: N-Acetylneuraminate; 4-Amino-4-deoxy-L-arabinose modified core oligosaccharide lipid A; O-Acetyl-L-serine; Adenine; Adenosine; N-Acetylmuramate; (R)-Propane-1,2-diol; (S)-Propane-1,2-diol; 1,4-alpha-D-glucan; 1,5-Diaminopentane; 2',3'-Cyclic AMP; 2',3'-Cyclic CMP; 2',3'-Cyclic GMP; 2',3'-Cyclic UMP; 2,3-diaminopropionate; meso-2,6-Diaminoheptanedioate; 2-Dehydro-3-deoxy-D-gluconate; 3,4-Dihydroxyphenylacetaldehyde; 3'-AMP; 3'-cmp; 3'-GMP; 3-hydroxycinnamic acid; 3-Hydroxypropanoate; 3-(3-hydroxy-phenyl)propionate; 3'-UMP; 4-Aminobutanoate; 4-Hydroxyphenylacetaldehyde; 5-Dehydro-D-gluconate; 5-Methylthio-D-ribose; L-alanine-D-glutamate; L-alanine-D-glutamate-meso-2,6-diaminoheptanedioate; L-alanine-D-glutamate-meso-2,6-diaminoheptanedioate-D-alanine; L-alanine-L-glutamate; Acetate; Acetoacetate; Acetaldehyde; N-Acetyl-D-galactosamine; N-Acetyl-D-galactosamine 1-phosphate; N-Acetyl-D-glucosamine; N-Acetyl-D-glucosamine 1-phosphate; N-Acetyl-D-mannosamine; Adenosylcobalamin; silver; Agmatine; 2-Oxoglutarate; beta-Alanine; D-Alanine; L-Alanine; D-Alanyl-D-alanine; D-Allose; Allantoin; AMP; N-Acetyl-D-glucosamine(anhydrous)N-Acetylmuramic acid; L-Arabinose; Arbutin; aerobactin minus Fe3; Aerobactin; L-Arginine; L-Ascorbate; L-Asparagine; arsenite; L-Aspartate; Biotin; Butyrate (n-C4:0); butanesulfonate; Cobinamide; Cob(I)alamin; Cadmium; Cys-Gly; Choline; N,N'-diacetylchitobiose; Citrate; Chloramphenicol; CMP; core oligosaccharide lipid A; core oligosaccharide lipid A diphosphate; coprogen; coprogen unloaded (no Fe(III)); L-Carnitine; D-Carnitine; Cytosine; Cu+; Hydrogen cyanide; Cyanate; D-Cysteine; L-Cysteine; Cytidine; Deoxyadenosine; dAMP; Decanoate (n-C10:0); dCMP; Deoxycytidine; Dodecanoate (n-C12:0); dGMP; Deoxyguanosine; Dihydroxyacetone; dIMP; Deoxyinosine; Dimethyl sulfide; Dimethyl sulfoxide; Dopamine; doxorubicin; dTMP; dUMP; Deoxyuridine; (enterobacterial common antigen)x4 core oligosaccharide lipid A; phosphoethanolamine KDO(2)-lipid (A); Enterochelin; Ethanolamine; ethanesulfonate; Ethanol; D-Fructose 6-phosphate; Formaldehyde; Fe(III)dicitrate; ferric 2,3-dihydroxybenzoylserine; Fe(III)hydroxamate; Fe(III)hydoxamate, unloaded; Ferrichrome; Ferrichrome minus Fe(III); Fe-enterobactin; ferroxamine; ferroxamine minus Fe(3); Formate; D-Fructose; fructoselysine; D-Fructuronate; L-Fucose; Fumarate; fusidic acid; D-Glucose 1-phosphate; sn-Glycero-3-phosphocholine; sn-Glycero-3-phosphoethanolamine; Glycerophosphoglycerol; sn-Glycero-3-phospho-1-inositol; Glycerophosphoserine; D-Glucose 6-phosphate; D-Galactose; beta D-Galactose; alpha-D-Galactose 1-phosphate; D-Galactarate; D-Galactonate; L-Galactonate; Galactitol; D-Galacturonate; D-Glucosamine; D-Glucosamine 6-phosphate; gamma-butyrobetaine; GDP; D-Gluconate; D-Glucarate.

Boundary reactions, extracellular, leaves the system: D-Glucuronate; D-Glucuronate 1-phosphate; L-Glutamine; L-Glutamate; Glycine; D-Glyceraldehyde; Glycine betaine; Glycerol; (R)-Glycerate; Glycerol 2-phosphate; Glycerol 3-phosphate; Glycolate; GMP; Guanosine; Oxidized glutathione; Reduced glutathione; GTP; Guanine; H2; Hydrogen peroxide; Hydrogen sulfide; hepta-acylated core oligosaccharide lipid A (E. coli); hepta-acylated KDO(2)-lipid (A); Hexadecanoate (n-C16:0); Hexadecenoate (n-C16:1); Hg2+; L-Histidine; L-Homoserine; Hexanoate (n-C6:0); Hypoxanthine; L-Idonate; L-Isoleucine; IMP; Indole; myo-Inositol; Inosine; Isethionic acid; KDO(2)-lipid IV(A); D-Lactate; L-Lactate; Lactose; L-Leucine; KDO(2)-lipid (A); cold adapted KDO(2)-lipid (A); Lipoate; L-Lysine; L-Lyxose; D-Malate; L-Malate; Maltose; Maltohexaose; Maltopentaose; Maltotriose; Maltotetraose; D-Mannose; D-Mannose 6-phosphate; 2(alpha-D-Mannosyl)-D-glycerate; Melibiose; Methanol; D-Methionine; L-Methionine; L-methionine-R-sulfoxide; L-Methionine Sulfoxide; minocycline; myo-Inositol hexakisphosphate; S-Methyl-L-methionine; D-Mannitol; methanesulfonate; Nitrous oxide; Nicotinate; NMN; Nitric oxide; Nitrite; Nitrate; novobiocin; (O16 antigen)x4 core oligosaccharide lipid A; Superoxide anion; octadecanoate (n-C18:0); octadecenoate (n-C18:1); octanoate (n-C8:0); Ornithine; Orotate; Phenylacetaldehyde; Phenethylamine; L-Phenylalanine; Protoheme; (R)-Pantothenate; Propionate (n-C3:0); Propanal; Phenylpropanoate; Phosphonate; L-Proline; L-Prolinylglycine; psicoselysine; O-Phospho-L-serine; Putrescine; Pyridoxamine; Pyridoxal; Pyridoxine; Pyruvate; Quinate; alpha-D-Ribose 5-phosphate; rifampin; D-Ribose; L-Rhamnose; D-Sorbitol; D-Serine; L-Serine; Shikimate; sulfur dioxide; Sulfite; Spermidine; Succinate; Sucrose; sulfoacetate; D-tartrate; L-tartrate; Taurine; Thiocyanate; Thiamin; L-Threonine; L-Threonine O-3-phosphate; Thymine; Thymidine; trimethylamine; Trimethylamine N-oxide; Trehalose; L-Tryptophan; Thiosulfate; tetradecanoate (n-C14:0); tetradecenoate (n-C14:1); tetracycline; Tyramine; L-Tyrosine; Phosphotyrosine; UDP-N-acetyl-D-glucosamine; UDP-N-acetyl-D-galactosamine; UDPglucose; UDPgalactose; UDP-D-glucuronate; UMP; Uracil; Urea; Uridine; L-Valine; Xanthine; Xanthosine 5'-phosphate; Xanthosine; D-Xylose; L-Xylulose.

Boundary reactions, extracellular, leaves the system: 3 Hydroxyphenylacetic acid; 4 Hydroxyphenylacetic acid; 3 Nitrotyramine; 6 Aminopenicillanic acid; Penicillin G; Phenylacetic acid; Salicin; D Galactosamine; Raffinose; O6 antigen x4 core oligosaccharide lipid A; D-Arabinose; 4-Hydroxyphenylacetate.

Boundary reactions, extracellular, both ways: Fe3+; potassium; Selenate; Calcium; Chloride; CO2; Co2+; Cu2+; Fe2+; D-Glucose; H+; H2O; magnesium; Mn2+; Molybdate; Sodium; Ammonium; nickel; O2; Phosphate; selenite; Sulfate; tungstate; Zinc.

Boundary reactions, cytosol, leaves the system: p-Cresol; 5'-deoxyribose; Aminoacetaldehyde; S-Adenosyl-4-methylthio-2-oxobutanoate; (2R,4S)-2-methyl-2,3,3,4-tetrahydroxytetrahydrofuran; Oxamate.

Boundary reactions, periplasm, leaves the system: 2 3 2'3' Tetrakis beta hydroxymyristoyl D glucosaminyl 1 6 beta D glucosamine 1 4' bisphosphate.